One subsystem of AGORA 1.03 Pseudoramibacter alactolyticus ATCC 23263, a genome-scale metabolic model of Pseudoramibacter alactolyticus ATCC 23263: 7 reactions and 12 genes.

- D-Erythrose 4-phosphate + H2O + NAD+ <=> 4-Phospho-D-erythronate + 2 H+ + NADH in the cytosol. Erythrose 4-phosphate dehydrogenase (EC 1.2.1.72), encoded by 887929.3.peg.2382.
- 4-Phospho-D-erythronate + NAD+ <=> H+ + NADH + 2-Oxo-3-hydroxy-4-phosphobutanoate in the cytosol. Erythronate 4-phosphate (4per) dehydrogenase (EC 1.1.1.290), encoded by 887929.3.peg.1296 or 887929.3.peg.1730 or 887929.3.peg.2100 or 887929.3.peg.2448 or 887929.3.peg.559.
- L-glutamate(1-) + 2-Oxo-3-hydroxy-4-phosphobutanoate <=> 2-Oxoglutarate + O-Phospho-4-hydroxy-L-threonine in the cytosol. O-Phospho-4-hydroxy-L-threonine:2-oxoglutarate aminotransferase (EC 2.6.1.52), encoded by 887929.3.peg.1537 or 887929.3.peg.1560.
- H2O + O-Phospho-4-hydroxy-L-threonine => 4-Hydroxy-L-threonine + phosphate in the cytosol. 4-Hydroxy-L-threonine synthase (EC 4.2.3, 4.2.3.1), encoded by g.3589.peg.1003.
- ATP + Pyridoxamine => ADP + H+ + Pyridoxamine 5-phosphate in the cytosol. Pyridoxamine Kinase (EC 2.7.1.35), encoded by g.3589.peg.771 or g.3589.peg.1433.
- ATP + Pyridoxal => ADP + H+ + Pyridoxal 5-phosphate in the cytosol. Pyridoxal Kinase (EC 2.7.1.35), encoded by 887929.3.peg.1240.
- ATP + Pyridoxine => ADP + H+ + Pyridoxine 5-phosphate in the cytosol. Pyridoxine Kinase (EC 2.7.1.35), encoded by g.3589.peg.771 or g.3589.peg.1433.

Subsystem: Vitamin B6 metabolism